Cardiolipin Biosynthesis CL(15:1(9Z)/15:1(11Z)/16:0/26:0) (PW012136)

Organism: Saccharomyces cerevisiae S288C
Source: YMDB

Reactions of these enzymes among the pathway's metabolites:
1. PA(15:1(9Z)/15:1(11Z)) + Hydrogen Ion + Cytidine triphosphate => Pyrophosphate + CDP-DG(15:1(9Z)/15:1(11Z)); enzyme: Phosphatidate cytidylyltransferase (CDS1), Phosphatidate cytidylyltransferase, mitochondrial (TAM41)
2. CDP-DG(15:1(9Z)/15:1(11Z)) + Glycerol 3-phosphate => PGP(15:1(9Z)/15:1(11Z)) + Hydrogen Ion + Cytidine monophosphate; enzyme: CDP-diacylglycerol--glycerol-3-phosphate 3-phosphatidyltransferase (PGS1)
3. PGP(15:1(9Z)/15:1(11Z)) + Water => Phosphate + PG(15:1(9Z)/15:1(11Z)); enzyme: Phosphatidylglycerophosphatase GEP4, mitochondrial (GEP4)
4. PG(15:1(9Z)/15:1(11Z)) + CDP-DG(16:0/26:0) => Cytidine monophosphate + Hydrogen Ion + CL(15:1(9Z)/15:1(11Z)/16:0/26:0); enzyme: Cardiolipin synthase (CRD1)
5. CL(15:1(9Z)/15:1(11Z)/16:0/26:0) => 1-MLCL(0:0/16:0/16:0/16:0); enzyme: Cld1p (N1P9W4)
6. 2-MLCL(16:0/16:0/16:0/0:0) => CL(15:1(9Z)/15:1(11Z)/16:0/26:0); enzyme: Taz1p (N1NWI7)

Proteins:
Probable 1-acyl-sn-glycerol-3-phosphate acyltransferase (SLC1, YDL052C, P33333); Glycerol-3-phosphate O-acyltransferase 1 (GPT1, YBL011W, P32784); Glycerol-3-phosphate O-acyltransferase 2 (GPT2, YKR067W, P36148); Lysophospholipid acyltransferase (ALE1, YOR175C, Q08548); CDP-diacylglycerol--glycerol-3-phosphate 3-phosphatidyltransferase (PGS1, YCL004W, P25578); Phosphatidate cytidylyltransferase (CDS1, YBR029C, P38221); Cardiolipin synthase (CRD1, YDL142C, Q07560); Lipase 5 (TGL5, YOR081C, Q12043); Lipase 4 (TGL4, YKR089C, P36165); Phosphatidylglycerophosphatase GEP4, mitochondrial (GEP4, YHR100C, P38812); Taz1p (N1NWI7); Cld1p (N1P9W4); Mitochondrial distribution and morphology protein 35 (MDM35, YKL053C-A, O60200); Mitochondrial distribution and morphology protein 10 (MDM10, YAL010C, P18409); Maintenance of mitochondrial morphology protein 1 (MMM1, YLL006W, P41800); Mitochondrial distribution and morphology protein 34 (MDM34, YGL219C, P53083); Phosphatidate cytidylyltransferase, mitochondrial (TAM41, YGR046W, P53230); Protein UPS1, mitochondrial (UPS1, YLR193C, Q05776); Lysophosphatidic acid:oleoyl-CoA acyltransferase 1 (LOA1, YPR139C, Q06508); Mitochondrial distribution and morphology protein 12 (MDM12, YOL009C, Q92328)

Metabolites:
Coenzyme A; Glycerol 3-phosphate; Pyrophosphate; LPA(16:0/0:0); Cytidine triphosphate; Palmityl-CoA; Dihydroxyacetone phosphate; Cytidine monophosphate; NADPH; NADP; hexadec-2-enoyl-CoA; palmitoyl-CoA; hydron; water; phosphate; PA(16:0/16:1(9Z)); CL(15:1(9Z)/15:1(11Z)/16:0/26:0); 1-MLCL(0:0/16:0/16:0/16:0); 2-MLCL(16:0/16:0/16:0/0:0); CDP-DG(15:1(9Z)/15:1(11Z)); CDP-DG(16:0/26:0); PA(15:1(9Z)/15:1(11Z)); PGP(15:1(9Z)/15:1(11Z)); PG(15:1(9Z)/15:1(11Z)); Glycerone phosphate